Pathway: Metabolic pathways - Corynebacterium appendicis (part 4 of 5)
KEGG pathway capp01100
Organism: Corynebacterium appendicis (Prokaryotes > Bacteria > Actinomycetota > Corynebacterium)
Derived from the reference map by orthology, which does not show that the pathway is active here.

## Further reactions
- 5-Oxopentanoate <=> Glutarate. 5-Oxopentanoate + NAD+ + H2O <=> Glutarate + NADH + H+ (R02401, EC 1.2.1.20). Catalysed by succinate-semialdehyde dehydrogenase / glutarate-semialdehyde dehydrogenase: gabD1 (CAPP_00185), gabD2 (CAPP_00260).
- Glutaryl-CoA <=> Crotonoyl-CoA. Glutaryl-CoA + Electron-transferring flavoprotein <=> Crotonoyl-CoA + Reduced electron-transferring flavoprotein + CO2 (R02488, EC 1.3.8.6). Catalysed by glutaryl-CoA dehydrogenase: mmgC (CAPP_08890), acdA (CAPP_08895).
- D-Glycerate <=> 2-Phospho-D-glycerate. D-Glycerate + ATP <=> 2-Phospho-D-glycerate + ADP (R08572, EC 2.7.1.165). Catalysed by glycerate 2-kinase: garK (CAPP_07590).
- 2-Phosphoglycolate <=> Glycolate. 2-Phosphoglycolate + H2O <=> Glycolate + Orthophosphate (R01334, EC 3.1.3.18). Catalysed by phosphoglycolate phosphatase: CAPP_08265.
- 3-Ketoglutaryl-[acp] methyl ester <=> 3-Hydroxyglutaryl-[acp] methyl ester. 3-Ketoglutaryl-[acp] methyl ester + NADPH + H+ <=> 3-Hydroxyglutaryl-[acp] methyl ester + NADP+ (R10116, EC 1.1.1.100). Catalysed by 3-oxoacyl-[acyl-carrier protein] reductase: fabG2.
- 3-Ketopimeloyl-[acp] methyl ester <=> 3-Hydroxypimeloyl-[acp] methyl ester. 3-Ketopimeloyl-[acp] methyl ester + NADPH + H+ <=> 3-Hydroxypimeloyl-[acp] methyl ester + NADP+ (R10120, EC 1.1.1.100). Catalysed by 3-oxoacyl-[acyl-carrier protein] reductase: fabG2.
- 2-Methoxy-6-all-trans-polyprenyl-1,4-benzoquinol <=> 5-Methoxy-2-methyl-3-(all-trans-polyprenyl)benzene-1,4-diol. S-Adenosyl-L-methionine + 2-Methoxy-6-all-trans-polyprenyl-1,4-benzoquinol <=> S-Adenosyl-L-homocysteine + 5-Methoxy-2-methyl-3-(all-trans-polyprenyl)benzene-1,4-diol (R09737, EC 2.1.1.201). Catalysed by demethylmenaquinone methyltransferase / 2-methoxy-6-polyprenyl-1,4-benzoquinol methylase: ubiE.
- UDP-glucose <=> UDP-glucuronate. UDP-glucose + H2O + 2 NAD+ <=> UDP-glucuronate + 2 NADH + 2 H+ (R00286, EC 1.1.1.22). Catalysed by UDPglucose 6-dehydrogenase: tuaD (CAPP_10400).
- Dimethylbenzimidazole <=> N1-(5-Phospho-alpha-D-ribosyl)-5,6-dimethylbenzimidazole. Nicotinate D-ribonucleotide + Dimethylbenzimidazole <=> Nicotinate + N1-(5-Phospho-alpha-D-ribosyl)-5,6-dimethylbenzimidazole + H+ (R04148, EC 2.4.2.21). Catalysed by nicotinate-nucleotide--dimethylbenzimidazole phosphoribosyltransferase: cobU (CAPP_08070).
- N1-(5-Phospho-alpha-D-ribosyl)-5,6-dimethylbenzimidazole <=> alpha-Ribazole. N1-(5-Phospho-alpha-D-ribosyl)-5,6-dimethylbenzimidazole + H2O <=> alpha-Ribazole + Orthophosphate (R04594, EC 3.1.3.73). Catalysed by ribonuclease H / adenosylcobalamin/alpha-ribazole phosphatase: pspA2 (CAPP_08250).
- L-Leucine <=> 4-Methyl-2-oxopentanoate. L-Leucine + 2-Oxoglutarate <=> 4-Methyl-2-oxopentanoate + L-Glutamate (R01090, EC 2.6.1.42). Catalysed by branched-chain amino acid aminotransferase: ilvE.
- Enzyme N6-(dihydrolipoyl)lysine <=> Enzyme N6-(lipoyl)lysine. Enzyme N6-(dihydrolipoyl)lysine + NAD+ <=> Enzyme N6-(lipoyl)lysine + NADH + H+ (R07618, EC 1.8.1.4). Catalysed by dihydrolipoyl dehydrogenase: lpd.
- Pyruvate <=> L-Alanine. L-Alanine + 2-Oxoglutarate <=> Pyruvate + L-Glutamate (R00258, EC 2.6.1.2). Catalysed by alanine-synthesizing transaminase: alaA (CAPP_10395).
- (6Z,9Z,12Z,15Z,18Z,21Z)-Tetracosahexaenoyl-CoA => (2E,6Z,9Z,12Z,15Z,18Z,21Z)-Tetracosaheptaenoyl-CoA. (6Z,9Z,12Z,15Z,18Z,21Z)-Tetracosahexaenoyl-CoA + Oxygen <=> (2E,6Z,9Z,12Z,15Z,18Z,21Z)-Tetracosaheptaenoyl-CoA + Hydrogen peroxide (R07934, EC 1.3.3.6). Catalysed by acyl-CoA oxidase: CAPP_08125.
- (6Z,9Z,12Z,15Z,18Z)-Tetracosapentaenoyl-CoA => (2E,6Z,9Z,12Z,15Z,18Z)-Tetracosahexaenoyl-CoA. (6Z,9Z,12Z,15Z,18Z)-Tetracosapentaenoyl-CoA + Oxygen <=> (2E,6Z,9Z,12Z,15Z,18Z)-Tetracosahexaenoyl-CoA + Hydrogen peroxide (R07950, EC 1.3.3.6). Catalysed by acyl-CoA oxidase: CAPP_08125.
- Anthraniloyl-CoA <=> 2-Methylquinolin-4-ol. Anthraniloyl-CoA + 2 Malonyl-CoA <=> 2-Methylquinolin-4-ol + 3 CO2 + 3 CoA (R12049, EC 2.3.1.-). Catalysed by acyl carrier protein: acpM (CAPP_08330).
- Indoleglycerol phosphate <=> Indole. Indoleglycerol phosphate <=> Indole + D-Glyceraldehyde 3-phosphate (R02340, EC 4.2.1.20). Catalysed by tryptophan synthase alpha chain: trpA; tryptophan synthase beta chain: trpB.
- 5,10-Methylenetetrahydrofolate <=> 5-Methyltetrahydrofolate. 5-Methyltetrahydrofolate + NAD+ <=> 5,10-Methylenetetrahydrofolate + NADH + H+ (R07168, EC 1.5.1.54). Catalysed by methylenetetrahydrofolate reductase (NADH): metF (CAPP_00150).
- 2-Oxo-3-hydroxy-4-phosphobutanoate <=> O-Phospho-4-hydroxy-L-threonine. O-Phospho-4-hydroxy-L-threonine + 2-Oxoglutarate <=> 2-Oxo-3-hydroxy-4-phosphobutanoate + L-Glutamate (R05085, EC 2.6.1.52). Catalysed by phosphoserine aminotransferase: serC.
- O-Phospho-L-serine <=> N-[(2S)-2-Amino-2-carboxyethyl]-L-glutamate. O-Phospho-L-serine + L-Glutamate <=> N-[(2S)-2-Amino-2-carboxyethyl]-L-glutamate + Orthophosphate (R11705, EC 2.5.1.140). Catalysed by N-(2-amino-2-carboxyethyl)-L-glutamate synthase: sbnA (CAPP_05310).
- Thiamin monophosphate <=> Thiamine. Thiamin monophosphate + H2O <=> Thiamine + Orthophosphate (R02135, EC 3.1.3.100). Catalysed by ribosome biogenesis GTPase / thiamine phosphate phosphatase: rsgA2 (CAPP_02570).
- Dethiobiotin <=> Biotin. Dethiobiotin + Sulfur donor + 2 S-Adenosyl-L-methionine + 2 e- + 2 H+ <=> Biotin + 2 L-Methionine + 2 5'-Deoxyadenosine (R01078, EC 2.8.1.6). Catalysed by biotin synthase: bioB (CAPP_00035).
- L-Threonine <=> 2-Oxobutanoate. L-Threonine <=> 2-Oxobutanoate + Ammonia (R00996, EC 4.3.1.19). Catalysed by threonine dehydratase: ilvA (CAPP_07775).
- Ammonia <=> L-Glutamine. ATP + L-Glutamate + Ammonia <=> ADP + Orthophosphate + L-Glutamine (R00253, EC 6.3.1.2). Catalysed by glutamine synthetase: glnA1 (CAPP_08155), glnA2 (CAPP_08220).
- (2R)-3-Sulfolactate <=> 3-Sulfopyruvate. (2R)-3-Sulfolactate + NAD+ <=> 3-Sulfopyruvate + NADH + H+ (R07136, EC 1.1.1.37). Catalysed by malate dehydrogenase: mdh.
- N(gamma)-Acetyldiaminobutyrate <=> Ectoine. N(gamma)-Acetyldiaminobutyrate <=> H2O + Ectoine (R06979, EC 4.2.1.108). Catalysed by L-ectoine synthase: ectC (CAPP_02885).
- Propanoyl-CoA <=> Propenoyl-CoA. Propanoyl-CoA + Oxygen <=> Propenoyl-CoA + Hydrogen peroxide (R12356, EC 1.3.3.6). Catalysed by acyl-CoA oxidase: CAPP_08125.
- O-Phospho-L-homoserine <=> L-Threonine. O-Phospho-L-homoserine + H2O <=> L-Threonine + Orthophosphate (R01466, EC 4.2.3.1). Catalysed by threonine synthase: thrC (CAPP_08205).
- Adenylated molybdopterin <=> Molybdoenzyme molybdenum cofactor. Adenylated molybdopterin + Molybdate <=> Molybdoenzyme molybdenum cofactor + AMP + H2O (R09735, EC 2.10.1.1). Catalysed by molybdopterin molybdotransferase: moeA (CAPP_03525).
- L-Serine <=> Pyruvate. L-Serine <=> Pyruvate + Ammonia (R00220, EC 4.3.1.17, 4.3.1.19). Catalysed by L-serine dehydratase: tdcG (CAPP_06630); threonine dehydratase: ilvA.
- L-Glutamate + L-Cysteine <=> gamma-L-Glutamyl-L-cysteine. ATP + L-Glutamate + L-Cysteine <=> ADP + Orthophosphate + gamma-L-Glutamyl-L-cysteine (R00894, EC 6.3.2.2). Catalysed by glutamate---cysteine ligase / carboxylate-amine ligase: ybdK2 (CAPP_10020).
- 1D-myo-Inositol 3-phosphate <=> myo-Inositol. 1D-myo-Inositol 3-phosphate + H2O <=> myo-Inositol + Orthophosphate (R01187, EC 3.1.3.25). Catalysed by myo-inositol-1(or 4)-monophosphatase: impA (CAPP_07675).
- 2-Oxo-2,3-dihydrofuran-5-acetate <=> 3-Oxoadipate. 2-Oxo-2,3-dihydrofuran-5-acetate + H2O <=> 3-Oxoadipate (R02991, EC 3.1.1.24). Catalysed by 3-oxoadipate enol-lactonase: catD (CAPP_08945).
- 1-Acyl-sn-glycerol 3-phosphate <=> Phosphatidate. Phosphatidate + CoA <=> 1-Acyl-sn-glycerol 3-phosphate + Acyl-CoA (R02241, EC 2.3.1.51). Catalysed by 1-acyl-sn-glycerol-3-phosphate acyltransferase: CAPP_07995.
- 1,2-Diacyl-sn-glycerol <=> Triacylglycerol. Triacylglycerol + CoA <=> 1,2-Diacyl-sn-glycerol + Acyl-CoA (R02251, EC 2.3.1.20). Catalysed by diacylglycerol O-acyltransferase / trehalose O-mycolyltransferase / mycolyltransferase Ag85: fbpA3.
- (S)-1-Pyrroline-5-carboxylate <=> L-Proline. L-Proline + NAD+ <=> (S)-1-Pyrroline-5-carboxylate + NADH + H+ (R01248, EC 1.5.1.2). Catalysed by pyrroline-5-carboxylate reductase: proC.
- Succinate semialdehyde <=> Succinate. Succinate semialdehyde + NAD+ + H2O <=> Succinate + NADH + H+ (R00713, EC 1.2.1.16). Catalysed by succinate-semialdehyde dehydrogenase / glutarate-semialdehyde dehydrogenase: gabD1, gabD2.
- Succinate semialdehyde <=> Succinate. Succinate semialdehyde + NADP+ + H2O <=> Succinate + NADPH + H+ (R00714, EC 1.2.1.16, 1.2.1.79). Catalysed by succinate-semialdehyde dehydrogenase / glutarate-semialdehyde dehydrogenase: gabD1, gabD2.
- Phosphatidate <=> CDP-diacylglycerol. CTP + Phosphatidate <=> Diphosphate + CDP-diacylglycerol (R01799, EC 2.7.7.41). Catalysed by phosphatidate cytidylyltransferase: cdsA (CAPP_07405).
- L-Arogenate <=> L-Phenylalanine. L-Arogenate <=> L-Phenylalanine + H2O + CO2 (R00691, EC 4.2.1.51). Catalysed by prephenate dehydratase: pheA.
- UDP-alpha-D-galactose <=> UDP-alpha-D-galactofuranose (R00505, EC 5.4.99.9). Catalysed by UDP-galactopyranose mutase: glf (CAPP_10640).
- Hexadecanoic acid <=> Palmitoyl-CoA. ATP + Hexadecanoic acid + CoA <=> AMP + Palmitoyl-CoA + Diphosphate (R01280, EC 6.2.1.3). Catalysed by long-chain-fatty-acid---CoA ligase: fadD1 (CAPP_01070), CAPP_08550, fadD2 (CAPP_09500).
- D-Ribose 5-phosphate <=> 5-Phospho-alpha-D-ribose 1-diphosphate. ATP + D-Ribose 5-phosphate <=> AMP + 5-Phospho-alpha-D-ribose 1-diphosphate (R01049, EC 2.7.6.1). Catalysed by ribose-phosphate pyrophosphokinase: prs (CAPP_03815).
- D-Ribose 5-phosphate + D-Glyceraldehyde 3-phosphate + L-Glutamine <=> Pyridoxal phosphate. D-Ribose 5-phosphate + D-Glyceraldehyde 3-phosphate + L-Glutamine <=> Pyridoxal phosphate + L-Glutamate + 3 H2O + Orthophosphate (R10089, EC 4.3.3.6). Catalysed by pyridoxal 5'-phosphate synthase pdxS subunit: pdxS (CAPP_05995).
- 2-Oxoadipate <=> Glutaryl-CoA. 2-Oxoadipate + CoA + NAD+ <=> Glutaryl-CoA + CO2 + NADH + H+ (R01933, EC 1.2.1.-). Catalysed by dihydrolipoyl dehydrogenase: lpd.
- 3-Oxostearoyl-[acp] <=> (3R)-3-Hydroxyoctadecanoyl-[acyl-carrier protein]. 3-Oxostearoyl-[acp] + NADPH + H+ <=> (3R)-3-Hydroxyoctadecanoyl-[acyl-carrier protein] + NADP+ (R07763, EC 1.1.1.100). Catalysed by 3-oxoacyl-[acyl-carrier protein] reductase: fabG2.
- Octanoic acid <=> [Lipoyl-carrier protein E2]-N6-octanoyl-L-lysine. ATP + Octanoic acid + Lipoyl-carrier protein E2 <=> [Lipoyl-carrier protein E2]-N6-octanoyl-L-lysine + AMP + Diphosphate (R12429, EC 6.3.1.20). Catalysed by lipoate---protein ligase: lplA (CAPP_10305).
- Retinol <=> Retinal. Retinol + NAD+ <=> Retinal + NADH + H+ (R02124, EC 1.1.1.1). Catalysed by alcohol dehydrogenase, propanol-preferring: adh2 (CAPP_10200).
- CoA <=> Acyl-carrier protein. CoA + Apo-[acyl-carrier protein] <=> Adenosine 3',5'-bisphosphate + Acyl-carrier protein (R01625, EC 2.7.8.7). Catalysed by enterobactin synthetase component D / holo-[acyl-carrier protein] synthase: npt (CAPP_07230).
- Acyl-carrier protein <=> Pantetheine 4'-phosphate. Acyl-carrier protein + H2O <=> Pantetheine 4'-phosphate + Apo-[acyl-carrier protein] (R01623, EC 3.1.4.14). Catalysed by [acyl-carrier-protein] phosphodiesterase: CAPP_07235.
- Propanoyl-CoA <=> Propanoyl phosphate. Propanoyl-CoA + Orthophosphate <=> Propanoyl phosphate + CoA (R00921, EC 2.3.1.8). Catalysed by phosphate acetyltransferase: pta.
- Fumarate <=> L-Aspartate. L-Aspartate <=> Fumarate + Ammonia (R00490, EC 4.3.1.1). Catalysed by aspartate ammonia-lyase: aspA (CAPP_06040).
- L-Glutamate <=> L-Glutamine. L-Glutamine + H2O <=> L-Glutamate + Ammonia (R00256, EC 3.5.1.2, 6.3.5.5). Catalysed by carbamoyl-phosphate synthase large subunit: carB2; carbamoyl-phosphate synthase small subunit: carA1; phosphoribosylformylglycinamidine synthase subunit PurQ / glutaminase: purQ.
- L-Glutamate <=> D-Glutamate (R00260, EC 5.1.1.3). Catalysed by glutamate racemase: murI (CAPP_09265).
- Pyridoxine <=> Pyridoxine phosphate. ATP + Pyridoxine <=> ADP + Pyridoxine phosphate (R01909, EC 2.7.1.35). Catalysed by pyridoxine kinase: pdxY (CAPP_08500).
- Acetaldehyde <=> Acetate. Acetaldehyde + NADP+ + H2O <=> Acetate + NADPH + H+ (R00711, EC 1.2.1.-). Catalysed by aldehyde dehydrogenase: thcA (CAPP_10215).
- Acetyl phosphate <=> Acetate. Acetyl phosphate + H2O <=> Acetate + Orthophosphate (R00317, EC 3.6.1.7). Catalysed by acylphosphatase: acyP (CAPP_07555).
- Pyruvate <=> Acetyl-CoA. Pyruvate + CoA + NAD+ <=> Acetyl-CoA + CO2 + NADH + H+ (R00209, EC 1.2.1.104). Catalysed by pyruvate dehydrogenase E1 component: aceE (CAPP_08325); dihydrolipoyl dehydrogenase: lpd; pyruvate dehydrogenase E2 component (dihydrolipoyllysine-residue acetyltransferase): aceF (CAPP_08090).
- Pyruvate <=> (R)-Lactate. (R)-Lactate + Acceptor <=> Pyruvate + Reduced acceptor (R00297, EC 1.1.99.6). Catalysed by D-lactate dehydrogenase: CAPP_03080.
- Pyruvate <=> (S)-Lactate. (S)-Lactate + NAD+ <=> Pyruvate + NADH + H+ (R00703, EC 1.1.1.27). Catalysed by L-lactate dehydrogenase: ldhA (CAPP_01620).
- Pyruvate <=> L-Cysteine. L-Cysteine + H2O <=> Hydrogen sulfide + Pyruvate + Ammonia (R00782, EC 4.4.1.13). Catalysed by cysteine-S-conjugate beta-lyase: patB.
- L-Cystine <=> Thiocysteine. L-Cystine + H2O <=> Pyruvate + Ammonia + Thiocysteine (R02408, EC 4.4.1.13). Catalysed by cysteine-S-conjugate beta-lyase: patB.
- D-Alanine <=> D-Alanyl-D-alanine. ATP + 2 D-Alanine <=> ADP + Orthophosphate + D-Alanyl-D-alanine (R01150, EC 6.3.2.4). Catalysed by D-alanine-D-alanine ligase: ddl (CAPP_05345).
- Pyruvate <=> Mercaptopyruvate. Mercaptopyruvate + Thioredoxin <=> Hydrogen sulfide + Pyruvate + Thioredoxin disulfide (R03105, EC 2.8.1.2). Catalysed by thiosulfate/3-mercaptopyruvate sulfurtransferase: sseA1 (CAPP_02210), sseA2 (CAPP_10190).
- Pyruvate <=> Acetate. Pyruvate + Ubiquinone + H2O <=> Acetate + Ubiquinol + CO2 (R03145, EC 1.2.5.1). Catalysed by pyruvate dehydrogenase (quinone): poxB (CAPP_10265).
- L-Cysteine + [Enzyme]-cysteine <=> [Enzyme]-S-sulfanylcysteine. [Enzyme]-cysteine + L-Cysteine <=> [Enzyme]-S-sulfanylcysteine + L-Alanine (R07460, EC 2.8.1.7). Catalysed by cysteine desulfurase: iscS (CAPP_05005).
- Phosphoenolpyruvate <=> Pyruvate. Nucleoside triphosphate + Pyruvate <=> NDP + Phosphoenolpyruvate (R02320, EC 2.7.1.40). Catalysed by pyruvate kinase: pyk.
- 2-Oxoglutarate <=> Succinyl-CoA. 2-Oxoglutarate + CoA + NAD+ <=> Succinyl-CoA + CO2 + NADH + H+ (R08549, EC 1.2.1.105). Catalysed by dihydrolipoyl dehydrogenase: lpd; multifunctional 2-oxoglutarate metabolism enzyme: odhA (CAPP_04530).
- D-Glutamate <=> D-Glutamine. D-Glutamine + H2O <=> D-Glutamate + Ammonia (R01579, EC 3.5.1.2). Catalysed by phosphoribosylformylglycinamidine synthase subunit PurQ / glutaminase: purQ.
- 2-Phenylacetamide <=> Phenylacetic acid. 2-Phenylacetamide + H2O <=> Phenylacetic acid + Ammonia (R02540, EC 3.5.1.4). Catalysed by amidase: fmdA (CAPP_00655).
- D-Fructose 6-phosphate <=> D-Fructose 1,6-bisphosphate. Diphosphate + D-Fructose 6-phosphate <=> Orthophosphate + D-Fructose 1,6-bisphosphate (R00764, EC 2.7.1.90). Catalysed by ATP-dependent phosphofructokinase / diphosphate-dependent phosphofructokinase: pfkA.
- GTP <=> Guanosine 3'-diphosphate 5'-triphosphate. ATP + GTP <=> AMP + Guanosine 3'-diphosphate 5'-triphosphate (R00429, EC 2.7.6.5). Catalysed by GTP diphosphokinase / guanosine-3',5'-bis(diphosphate) 3'-diphosphatase: relA (CAPP_06660).
- Guanosine 3'-diphosphate 5'-triphosphate <=> Guanosine 3',5'-bis(diphosphate). Guanosine 3'-diphosphate 5'-triphosphate + H2O <=> Guanosine 3',5'-bis(diphosphate) + Orthophosphate (R03409, EC 3.6.1.11, 3.6.1.40). Catalysed by exopolyphosphatase / guanosine-5'-triphosphate,3'-diphosphate pyrophosphatase: ppx (CAPP_01110), gppA (CAPP_08380).
- Guanosine 3',5'-bis(diphosphate) <=> GDP. Guanosine 3',5'-bis(diphosphate) + H2O <=> GDP + Diphosphate (R00336, EC 3.1.7.2). Catalysed by GTP diphosphokinase / guanosine-3',5'-bis(diphosphate) 3'-diphosphatase: relA.
- GDP <=> GTP. GTP + Pyruvate <=> GDP + Phosphoenolpyruvate (R00430, EC 2.7.1.40). Catalysed by pyruvate kinase: pyk.
- GTP <=> 3',5'-Cyclic GMP. GTP <=> 3',5'-Cyclic GMP + Diphosphate (R00434, EC 4.6.1.1). Catalysed by adenylate cyclase: cyaB (CAPP_00875).
- Guanosine <=> Guanine. Guanosine + H2O <=> Guanine + D-Ribose (R01677, EC 3.2.2.1). Catalysed by purine nucleosidase: rihA1 (CAPP_04565).
- Guanine <=> GMP. GMP + Diphosphate <=> Guanine + 5-Phospho-alpha-D-ribose 1-diphosphate (R01229, EC 2.4.2.8). Catalysed by hypoxanthine phosphoribosyltransferase: hpt (CAPP_09890).
- Xanthosine <=> Xanthine. Xanthosine + H2O <=> Xanthine + D-Ribose (R02143, EC 3.2.2.1). Catalysed by purine nucleosidase: rihA1.
- Xanthine <=> Xanthosine 5'-phosphate. Xanthosine 5'-phosphate + Diphosphate <=> Xanthine + 5-Phospho-alpha-D-ribose 1-diphosphate (R02142, EC 2.4.2.8). Catalysed by hypoxanthine phosphoribosyltransferase: hpt.
- Xanthosine 5'-phosphate <=> Xanthosine. Xanthosine 5'-phosphate + H2O <=> Xanthosine + Orthophosphate (R02719, EC 3.1.3.5). Catalysed by 5'-nucleotidase: yhcR; 5'-nucleotidase: nagD.
- dGTP <=> dGMP. dGTP + H2O <=> dGMP + Diphosphate (R01855, EC 3.6.1.-). Catalysed by XTP/dITP diphosphohydrolase: CAPP_09250.
- dGTP <=> Deoxyguanosine. dGTP + H2O <=> Deoxyguanosine + Triphosphate (R01856, EC 3.1.5.1). Catalysed by dGTPase: dgt (CAPP_08445).
- Deoxyguanosine <=> dGMP. dGMP + H2O <=> Deoxyguanosine + Orthophosphate (R01968, EC 3.1.3.5). Catalysed by 5'-nucleotidase: yhcR; 5'-nucleotidase: nagD.
- Dihydrofolate <=> Folate. Dihydrofolate + NAD+ <=> Folate + NADH + H+ (R02235, EC 1.5.1.3). Catalysed by dihydrofolate reductase: folA.
- Folate <=> Tetrahydrofolate. Tetrahydrofolate + 2 NAD+ <=> Folate + 2 NADH + 2 H+ (R00937, EC 1.5.1.3). Catalysed by dihydrofolate reductase: folA.
- Folinic acid <=> 5,10-Methenyltetrahydrofolate. ATP + Folinic acid + H+ <=> ADP + Orthophosphate + 5,10-Methenyltetrahydrofolate (R02301, EC 6.3.3.2). Catalysed by 5-formyltetrahydrofolate cyclo-ligase: CAPP_03515.
- Tetrahydrofolate <=> 10-Formyltetrahydrofolate. L-Methionyl-tRNA + 10-Formyltetrahydrofolate <=> Tetrahydrofolate + N-Formylmethionyl-tRNA (R03940, EC 2.1.2.9). Catalysed by methionyl-tRNA formyltransferase: fmt (CAPP_06380).
- Tetrahydrofolate <=> 5,10-Methenyltetrahydrofolate. 5'-Phosphoribosylglycinamide + 5,10-Methenyltetrahydrofolate + H2O <=> 5'-Phosphoribosyl-N-formylglycinamide + Tetrahydrofolate (R04326, EC 2.1.2.2). Catalysed by phosphoribosylglycinamide formyltransferase 1: purN.
- Folate <=> Tetrahydrofolate. Tetrahydrofolate + 2 NADP+ <=> Folate + 2 NADPH + 2 H+ (R00940, EC 1.5.1.3). Catalysed by dihydrofolate reductase: folA.
- Dihydrofolate <=> Folate. Dihydrofolate + NADP+ <=> Folate + NADPH + H+ (R02236, EC 1.5.1.3). Catalysed by dihydrofolate reductase: folA.
- L-Methionine <=> Methanethiol. O-Acetyl-L-homoserine + Methanethiol <=> L-Methionine + Acetate (R00651, EC 2.5.1.49). Catalysed by O-acetylhomoserine (thiol)-lyase: metZ (CAPP_02075).
- Thiosulfate <=> Sulfite. Thiosulfate + Cyanide ion <=> Sulfite + Thiocyanate (R01931, EC 2.8.1.1). Catalysed by thiosulfate/3-mercaptopyruvate sulfurtransferase: sseA1, sseA2.
- Adenylyl sulfate <=> P1,P4-Bis(5'-adenosyl)tetraphosphate. Adenylyl sulfate + ATP <=> Sulfate + P1,P4-Bis(5'-adenosyl)tetraphosphate (R01618, EC 2.7.7.53). Catalysed by ATP adenylyltransferase: CAPP_06735.
- AMP <=> Adenine. AMP + H2O <=> Adenine + D-Ribose 5-phosphate (R00182, EC 3.2.2.4). Catalysed by AMP nucleosidase: amn (CAPP_00275).
- Adenosine <=> Adenine. Adenosine + H2O <=> Adenine + D-Ribose (R01245, EC 3.2.2.1). Catalysed by purine nucleosidase: rihA1.
- Adenosine <=> Adenine. Adenosine + Orthophosphate <=> Adenine + alpha-D-Ribose 1-phosphate (R01561, EC 2.4.2.1). Catalysed by purine-nucleoside/S-methyl-5'-thioadenosine phosphorylase / adenosine deaminase: yfiH.
- AMP <=> Adenine. AMP + Diphosphate <=> Adenine + 5-Phospho-alpha-D-ribose 1-diphosphate (R00190, EC 2.4.2.7). Catalysed by adenine phosphoribosyltransferase: apt (CAPP_06665).
- P1,P4-Bis(5'-adenosyl)tetraphosphate <=> ADP. ADP + ATP <=> Orthophosphate + P1,P4-Bis(5'-adenosyl)tetraphosphate (R00126, EC 2.7.7.53). Catalysed by ATP adenylyltransferase: CAPP_06735.
- ATP <=> 3',5'-Cyclic AMP. ATP <=> 3',5'-Cyclic AMP + Diphosphate (R00089, EC 4.6.1.1). Catalysed by adenylate cyclase: cyaB.
- dATP <=> dADP. dATP + Pyruvate <=> dADP + Phosphoenolpyruvate (R01138, EC 2.7.1.40). Catalysed by pyruvate kinase: pyk.
- dADP <=> dAMP. ATP + dAMP <=> ADP + dADP (R01547, EC 2.7.4.3). Catalysed by adenylate kinase: adk.
- dAMP <=> Deoxyadenosine. dAMP + H2O <=> Deoxyadenosine + Orthophosphate (R02088, EC 3.1.3.5). Catalysed by 5'-nucleotidase: yhcR; 5'-nucleotidase: nagD.
- 1-(5'-Phosphoribosyl)-5-amino-4-imidazolecarboxamide <=> 5-Amino-4-imidazolecarboxyamide. 1-(5'-Phosphoribosyl)-5-amino-4-imidazolecarboxamide + Diphosphate <=> 5-Amino-4-imidazolecarboxyamide + 5-Phospho-alpha-D-ribose 1-diphosphate (R04378, EC 2.4.2.7). Catalysed by adenine phosphoribosyltransferase: apt.
- Inosine <=> Hypoxanthine. Inosine + H2O <=> Hypoxanthine + D-Ribose (R01770, EC 3.2.2.1). Catalysed by purine nucleosidase: rihA1.
- IMP <=> Hypoxanthine. IMP + Diphosphate <=> Hypoxanthine + 5-Phospho-alpha-D-ribose 1-diphosphate (R01132, EC 2.4.2.8). Catalysed by hypoxanthine phosphoribosyltransferase: hpt.
- Dimethylallyl diphosphate <=> tRNA containing 6-isopentenyladenosine. Dimethylallyl diphosphate + tRNA adenine <=> Diphosphate + tRNA containing 6-isopentenyladenosine (R01122, EC 2.5.1.75). Catalysed by tRNA dimethylallyltransferase: miaA (CAPP_07050).
- 3-Methyl-2-oxobutanoic acid <=> L-Valine. L-Valine + Pyruvate <=> 3-Methyl-2-oxobutanoic acid + L-Alanine (R01215, EC 2.6.1.66). Catalysed by alanine-synthesizing transaminase: alaA.
- D-Fructose 1-phosphate <=> Glycerone phosphate. D-Fructose 1-phosphate <=> Glycerone phosphate + D-Glyceraldehyde (R02568, EC 4.1.2.13). Catalysed by fructose-bisphosphate aldolase, class I: fda; fructose-bisphosphate aldolase, class II: fba.
- D-Fructose 1-phosphate <=> D-Fructose 1,6-bisphosphate. ATP + D-Fructose 1-phosphate <=> ADP + D-Fructose 1,6-bisphosphate (R13203, EC 2.7.1.56). Catalysed by 1-phosphofructokinase: pfkB (CAPP_07005).
- D-Fructose <=> D-Fructose 1-phosphate. Protein N(pi)-phospho-L-histidine + D-Fructose <=> Protein histidine + D-Fructose 1-phosphate (R03232, EC 2.7.1.202). Catalysed by fructose PTS system EIIBC or EIIC component: fruA (CAPP_07010).
- alpha-D-Glucose <=> beta-D-Glucose (R01602, EC 5.1.3.3). Catalysed by aldose 1-epimerase: galM.
- beta-D-Glucose <=> beta-D-Glucose 6-phosphate. ATP + beta-D-Glucose <=> ADP + beta-D-Glucose 6-phosphate (R01600, EC 2.7.1.2). Catalysed by glucokinase: glkA.
- beta-D-Glucose <=> beta-D-Glucose 6-phosphate. Polyphosphate + beta-D-Glucose <=> Polyphosphate + beta-D-Glucose 6-phosphate (R02187, EC 2.7.1.63). Catalysed by polyphosphate glucokinase: ppgK.
- CTP <=> CMP. CTP + H2O <=> CMP + Diphosphate (R00515, EC 3.6.1.-). Catalysed by nucleoside triphosphate pyrophosphatase: yceF (CAPP_02255).
- CMP <=> Cytidine. CMP + H2O <=> Cytidine + Orthophosphate (R00511, EC 3.1.3.5). Catalysed by 5'-nucleotidase: yhcR; 5'-nucleotidase: nagD.
- CDP <=> CMP. ATP + CMP <=> ADP + CDP (R00512, EC 2.7.4.25). Catalysed by CMP/dCMP kinase: cmk (CAPP_05785).
- dCTP <=> dUTP. dCTP + H2O <=> dUTP + Ammonia (R02325, EC 3.5.4.13). Catalysed by dCTP deaminase: dcd (CAPP_10410).
- dUDP <=> dUMP. ATP + dUMP <=> ADP + dUDP (R02098, EC 2.7.4.9). Catalysed by dTMP kinase: tmk.
- D-Serine <=> Pyruvate. D-Serine <=> Pyruvate + Ammonia (R00221, EC 4.3.1.18). Catalysed by D-serine dehydratase: dsdA (CAPP_03680).
- L-Serine <=> Dehydroalanine. L-Serine <=> Dehydroalanine + H2O (R00590, EC 4.3.1.17). Catalysed by L-serine dehydratase: tdcG.
- L-Serine <=> 5,10-Methylenetetrahydromethanopterin. L-Serine + 5,6,7,8-Tetrahydromethanopterin <=> 5,10-Methylenetetrahydromethanopterin + Glycine + H2O (R09099, EC 2.1.2.1). Catalysed by glycine hydroxymethyltransferase: glyA1.
- Chitobiose <=> N-Acetyl-D-glucosamine. Chitobiose + H2O <=> 2 N-Acetyl-D-glucosamine (R00022, EC 3.2.1.52). Catalysed by beta-N-acetylhexosaminidase: nagZ (CAPP_10435).
- Uroporphyrinogen I <=> Coproporphyrinogen I. Uroporphyrinogen I <=> Coproporphyrinogen I + 4 CO2 (R04972, EC 4.1.1.37). Catalysed by uroporphyrinogen decarboxylase: hemE.
- Protoporphyrin <=> Magnesium protoporphyrin. ATP + Protoporphyrin + Magnesium cation + H2O <=> ADP + Orthophosphate + Magnesium protoporphyrin + 2 H+ (R03877, EC 6.6.1.1). Catalysed by magnesium chelatase subunit I: CAPP_04235.
- Heme <=> Heme O. Heme + H2O + trans,trans-Farnesyl diphosphate <=> Heme O + Diphosphate (R07411, EC 2.5.1.141). Catalysed by heme o synthase: ctaB (CAPP_06250).
- Heme O <=> Heme A. Heme O + H2O + 2 Acceptor <=> Heme A + 2 Reduced acceptor (R07412, EC 1.17.99.9). Catalysed by heme a synthase: ctaA (CAPP_06240).
- Hydroxyproline <=> L-1-Pyrroline-3-hydroxy-5-carboxylate. Hydroxyproline + NAD+ <=> L-1-Pyrroline-3-hydroxy-5-carboxylate + NADH + H+ (R03291, EC 1.5.1.2). Catalysed by pyrroline-5-carboxylate reductase: proC.
- Hydroxyproline <=> L-1-Pyrroline-3-hydroxy-5-carboxylate. Hydroxyproline + NADP+ <=> L-1-Pyrroline-3-hydroxy-5-carboxylate + NADPH + H+ (R03293, EC 1.5.1.2). Catalysed by pyrroline-5-carboxylate reductase: proC.
- alpha-D-Ribose 1-phosphate <=> D-Ribose 5-phosphate (R01057, EC 5.4.2.2). Catalysed by phosphoglucomutase: pgm.
- UMP <=> UTP. UTP + H2O <=> UMP + Diphosphate (R00662, EC 3.6.1.-). Catalysed by nucleoside triphosphate pyrophosphatase: yceF.
- UMP <=> Uridine. UMP + H2O <=> Uridine + Orthophosphate (R00963, EC 3.1.3.5). Catalysed by 5'-nucleotidase: yhcR; 5'-nucleotidase: nagD.
- UMP <=> Uracil. UMP + Diphosphate <=> Uracil + 5-Phospho-alpha-D-ribose 1-diphosphate (R00966, EC 2.4.2.9). Catalysed by uracil phosphoribosyltransferase: upp (CAPP_02140); pyrimidine operon attenuation protein / uracil phosphoribosyltransferase: pyrR (CAPP_06470).
- Thiamin diphosphate <=> Thiamin monophosphate. Thiamin diphosphate + H2O <=> Thiamin monophosphate + Orthophosphate (R00615, EC 3.6.1.-). Catalysed by ribosome biogenesis GTPase / thiamine phosphate phosphatase: rsgA2.
- Thiamin diphosphate <=> Thiamin triphosphate. Thiamin diphosphate + ADP <=> Thiamin triphosphate + AMP (R11319, EC 2.7.4.3). Catalysed by adenylate kinase: adk.
- Inositol 1-phosphate <=> myo-Inositol. Inositol 1-phosphate + H2O <=> myo-Inositol + Orthophosphate (R01185, EC 3.1.3.25). Catalysed by myo-inositol-1(or 4)-monophosphatase: impA.
- 1-Phosphatidyl-D-myo-inositol <=> Phosphatidyl-myo-inositol monomannoside. GDP-D-mannose + 1-Phosphatidyl-D-myo-inositol <=> GDP + Phosphatidyl-myo-inositol monomannoside (R12038, EC 2.4.1.345). Catalysed by phosphatidyl-myo-inositol alpha-mannosyltransferase: pimA (CAPP_06720).
- Phosphatidyl-myo-inositol monomannoside <=> Triacylated phosphatidyl-myo-inositol monomannoside. Acyl-CoA + Phosphatidyl-myo-inositol monomannoside <=> CoA + Triacylated phosphatidyl-myo-inositol monomannoside (R12039, EC 2.3.1.265). Catalysed by phosphatidylinositol dimannoside acyltransferase: CAPP_06725.
- Triacylated phosphatidyl-myo-inositol monomannoside <=> Triacylated phosphatidyl-myo-inositol dimannoside. GDP-D-mannose + Triacylated phosphatidyl-myo-inositol monomannoside <=> GDP + Triacylated phosphatidyl-myo-inositol dimannoside (R12041, EC 2.4.1.346). Catalysed by phosphatidyl-myo-inositol dimannoside synthase: pimB1 (CAPP_08005).
- Phosphatidyl-myo-inositol monomannoside <=> Phosphatidyl-myo-inositol dimannoside. GDP-D-mannose + Phosphatidyl-myo-inositol monomannoside <=> GDP + Phosphatidyl-myo-inositol dimannoside (R12040, EC 2.4.1.346). Catalysed by phosphatidyl-myo-inositol dimannoside synthase: pimB1.
- Phosphatidyl-myo-inositol dimannoside <=> Triacylated phosphatidyl-myo-inositol dimannoside. Acyl-CoA + Phosphatidyl-myo-inositol dimannoside <=> CoA + Triacylated phosphatidyl-myo-inositol dimannoside (R12042, EC 2.3.1.265). Catalysed by phosphatidylinositol dimannoside acyltransferase: CAPP_06725.
